One subsystem of ecModel_batch (SysBioChalmers/EnzymeConstrained_humanModels), a genome-scale metabolic model of Homo sapiens: 34 reactions and 14 genes.

1. (No1)
   LacCer pool [cytosol] + UDP-N-acetylglucosamine [cytosol] + 0.00029869 prot_Q9BYG0 [extracellular] -> H+ [cytosol] + lc3Cer [cytosol] + UDP [cytosol]
   Genes: B3GNT5

2. (arm)
   lc3Cer + UDP-galactose -> pmet_HMR_0875  (cytosol)
   Genes: B4GALT1 or B4GALT2 or B4GALT4 or B4GALT3

3. (No1)
   5.4616e-08 prot_P15291 [extracellular] + pmet_HMR_0875 [cytosol] -> H+ [cytosol] + paragloboside [cytosol] + UDP [cytosol]
   Genes: B4GALT1

4. (No1)
   CMP-N-acetylneuraminate [cytosol] + paragloboside [cytosol] + 0.00047081 prot_Q9Y274 [extracellular] -> CMP [cytosol] + H+ [cytosol] + sialyl-3-paragloboside [cytosol]
   Genes: ST3GAL6

5. (arm)
   GDP-L-fucose + sialyl-3-paragloboside -> pmet_HMR_0878  (cytosol)
   Genes: FUT7 or FUT4

6. (No1)
   0.039683 prot_Q11130 [extracellular] + pmet_HMR_0878 [cytosol] -> GDP [cytosol] + H+ [cytosol] + IV3NeuAc,III3Fuc-nLc4Cer [cytosol]
   Genes: FUT7

7. (No2)
   0.039683 prot_P22083 [extracellular] + pmet_HMR_0878 [cytosol] -> GDP [cytosol] + H+ [cytosol] + IV3NeuAc,III3Fuc-nLc4Cer [cytosol]
   Genes: FUT4

8. (arm)
   paragloboside + UDP-N-acetylglucosamine -> pmet_HMR_0889  (cytosol)
   Genes: B3GNT2 or B4GAT1 or B3GNT4

9. (No1)
   0.0015694 prot_Q9NY97 [extracellular] + pmet_HMR_0889 [cytosol] -> H+ [cytosol] + nLc5Cer [cytosol] + UDP [cytosol]
   Genes: B3GNT2

10. (arm)
   nLc5Cer + UDP-galactose -> pmet_HMR_0890  (cytosol)
   Genes: B4GALT1 or B4GALT2 or B4GALT4 or B4GALT3

11. (No1)
   5.4616e-08 prot_P15291 [extracellular] + pmet_HMR_0890 [cytosol] -> H+ [cytosol] + nLc6Cer [cytosol] + UDP [cytosol]
   Genes: B4GALT1

12. (arm)
   nLc6Cer + UDP-N-acetylglucosamine -> pmet_HMR_0891  (cytosol)
   Genes: B3GNT2 or B4GAT1 or B3GNT4

13. (No1)
   0.0015694 prot_Q9NY97 [extracellular] + pmet_HMR_0891 [cytosol] -> H+ [cytosol] + nLc7Cer [cytosol] + UDP [cytosol]
   Genes: B3GNT2

14. (No1)
   nLc7Cer [cytosol] + UDP-galactose [cytosol] + 0.0015694 prot_Q9Y2A9 [extracellular] -> H+ [cytosol] + nLc8Cer [cytosol] + UDP [cytosol]
   Genes: B3GNT3

15. (No1)
   GDP-L-fucose [cytosol] + nLc8Cer [cytosol] + 0.039683 prot_P22083 [extracellular] -> G00084 [cytosol] + GDP [cytosol] + H+ [cytosol]
   Genes: FUT4

16. (No1)
   G00084 [cytosol] + GDP-L-fucose [cytosol] + 0.039683 prot_P22083 [extracellular] -> G00085 [cytosol] + GDP [cytosol] + H+ [cytosol]
   Genes: FUT4

17. (No1)
   G00085 [cytosol] + GDP-L-fucose [cytosol] + 0.039683 prot_P22083 [extracellular] -> G00086 [cytosol] + GDP [cytosol] + H+ [cytosol]
   Genes: FUT4

18. (No2)
   0.00029869 prot_O43505 [extracellular] + pmet_HMR_0891 [cytosol] -> H+ [cytosol] + nLc7Cer [cytosol] + UDP [cytosol]
   Genes: B4GAT1

19. (No3)
   0.0015694 prot_Q9C0J1 [extracellular] + pmet_HMR_0891 [cytosol] -> H+ [cytosol] + nLc7Cer [cytosol] + UDP [cytosol]
   Genes: B3GNT4

20. (No1)
   GDP-L-fucose [cytosol] + nLc6Cer [cytosol] + 0.039683 prot_Q10981 [extracellular] -> GDP [cytosol] + H+ [cytosol] + VI2Fuc-nLc6 [cytosol]
   Genes: FUT2

21. (No1)
   GDP-L-fucose [cytosol] + VI2Fuc-nLc6 [cytosol] + 0.039683 prot_P22083 [extracellular] -> G00081 [cytosol] + GDP [cytosol] + H+ [cytosol]
   Genes: FUT4

22. (No1)
   G00081 [cytosol] + GDP-L-fucose [cytosol] + 0.039683 prot_P22083 [extracellular] -> G00082 [cytosol] + GDP [cytosol] + H+ [cytosol]
   Genes: FUT4

23. (No1)
   nLc6Cer [cytosol] + UDP-N-acetylglucosamine [cytosol] + 0.003781 prot_Q8N0V5 [extracellular] -> G00077 [cytosol] + H+ [cytosol] + UDP [cytosol]
   Genes: GCNT2

24. (No1)
   GDP-L-fucose [cytosol] + nLc6Cer [cytosol] + 0.039683 prot_P22083 [extracellular] -> GDP [cytosol] + H+ [cytosol] + III3Fuc-nLc6Cer [cytosol]
   Genes: FUT4

25. (No2)
   5.4616e-08 prot_O60909 [extracellular] + pmet_HMR_0890 [cytosol] -> H+ [cytosol] + nLc6Cer [cytosol] + UDP [cytosol]
   Genes: B4GALT2

26. (No3)
   7.716e-05 prot_O60513 [extracellular] + pmet_HMR_0890 [cytosol] -> H+ [cytosol] + nLc6Cer [cytosol] + UDP [cytosol]
   Genes: B4GALT4

27. (No4)
   5.4616e-08 prot_O60512 [extracellular] + pmet_HMR_0890 [cytosol] -> H+ [cytosol] + nLc6Cer [cytosol] + UDP [cytosol]
   Genes: B4GALT3

28. (No2)
   pmet_HMR_0889 [cytosol] + 0.00029869 prot_O43505 [extracellular] -> H+ [cytosol] + nLc5Cer [cytosol] + UDP [cytosol]
   Genes: B4GAT1

29. (No3)
   0.0015694 prot_Q9C0J1 [extracellular] + pmet_HMR_0889 [cytosol] -> H+ [cytosol] + nLc5Cer [cytosol] + UDP [cytosol]
   Genes: B3GNT4

30. (No2)
   5.4616e-08 prot_O60909 [extracellular] + pmet_HMR_0875 [cytosol] -> H+ [cytosol] + paragloboside [cytosol] + UDP [cytosol]
   Genes: B4GALT2

31. (No3)
   7.716e-05 prot_O60513 [extracellular] + pmet_HMR_0875 [cytosol] -> H+ [cytosol] + paragloboside [cytosol] + UDP [cytosol]
   Genes: B4GALT4

32. (No4)
   5.4616e-08 prot_O60512 [extracellular] + pmet_HMR_0875 [cytosol] -> H+ [cytosol] + paragloboside [cytosol] + UDP [cytosol]
   Genes: B4GALT3

33. UDP-Alpha-D-Galactose:Sphingosine 1-Beta-Galactosyltransferase, EC 2.4.1.23
   sphingosine + UDP-galactose -> H+ + psychosine + UDP  (cytosol)

34. (reversible), EC 2.4.1.23
   H+ + psychosine + UDP -> sphingosine + UDP-galactose  (cytosol)

Subsystem: Glycosphingolipid biosynthesis-lacto and neolacto series